Saccharomyces cerevisiae_ActSeekN-M-2459.900716071449 (SandraCastilloPriego/CarveFungi): Fatty acid biosynthesis
Organism: Saccharomyces cerevisiae
48 reactions and 3 genes.
The model file names no subsystems; reactions are grouped by the subsystem or pathway that their identifiers have in BiGG, VMH, KEGG or MetaCyc, so a group may be only a fragment of its pathway.

1. 3-oxoacyl-[acyl-carrier-protein] reductase (1.1.1.100) (UF00026_C), EC 2.3.1.85, 2.3.1.86
   3-oxo-decanoyl-[acp] + NADPH(4-) + H+ → (R)-3-hydroxy-decanoyl-[acp] + NADP(3-)  (cytosol)
   Genes: NP_015093.1
   KEGG R04534

2. enoyl-CoA hydratase (4.2.1.-|2.3.1.-) (UF01996_C)
   (R)-3-hydroxy-decanoyl-[acp] + 2 H+ → water + (2E)-decenoyl-[acp]  (cytosol)
   KEGG R07764

3. 3-oxoacyl-[acyl-carrier-protein] reductase (1.1.1.100) (UF00026_M), EC 2.3.1.85, 2.3.1.86
   3-oxo-decanoyl-[acp] + NADPH(4-) + H+ → (R)-3-hydroxy-decanoyl-[acp] + NADP(3-)  (mitochondrion)
   KEGG R04534

4. enoyl-CoA hydratase (4.2.1.-|2.3.1.-) (UF01996_M)
   (R)-3-hydroxy-decanoyl-[acp] + 2 H+ → water + (2E)-decenoyl-[acp]  (mitochondrion)
   KEGG R07764

5. 3-oxoacyl-[acyl-carrier-protein] reductase (1.1.1.100) (UF00034_C)
   3-oxo-stearoyl-[acp] + NADPH(4-) → (R)-3-hydroxy-stearoyl-[acp] + H+ + NADP(3-)  (cytosol)
   KEGG R07763

6. enoyl-CoA hydratase (4.2.1.-|2.3.1.-) (UF02004_C)
   (R)-3-hydroxy-stearoyl-[acp] + 2 H+ → water + (2E)-octadecenoyl-[acp]  (cytosol)
   KEGG R07764

7. 3-oxoacyl-[acyl-carrier-protein] reductase (1.1.1.100) (UF00038_C), EC 2.3.1.85, 2.3.1.86
   3-oxo-octanoyl-[acp] + NADPH(4-) + H+ → (R)-3-hydroxy-octanoyl-[acp] + NADP(3-)  (cytosol)
   Genes: NP_015093.1
   KEGG R04536

8. 3-oxoacyl-[acyl-carrier-protein] reductase (1.1.1.100) (UF00038_M), EC 2.3.1.85, 2.3.1.86
   3-oxo-octanoyl-[acp] + NADPH(4-) + H+ → (R)-3-hydroxy-octanoyl-[acp] + NADP(3-)  (mitochondrion)
   KEGG R04536

9. acetyl-CoA:carbon-dioxide ligase (ADP-forming) (6.4.1.2) (UF02388_C), EC 6.3.4.14
   acetyl-CoA(4-) + ATP(4-) + hydrogencarbonate → ADP(3-) + H+ + malonyl-CoA(5-) + hydrogenphosphate  (cytosol)
   KEGG R00742

10. Malonyl-CoA:[acyl-carrier-protein] S-malonyltransferase (2.3.1.39|2.3.1.85|2.3.1.86|2.3.1.-) (UF01013_C)
   holo-[acp] + malonyl-CoA(5-) ⇌ coenzyme A(4-) + malonyl-[acp]  (cytosol)
   Genes: NP_015093.1 or NP_014864.4
   KEGG R01626

11. acetyl-CoA:[acyl-carrier-protein] S-acetyltransferase (2.3.1.38) (UF00993_C), EC 2.3.1.85, 2.3.1.86, 2.3.1.-
   acyl-carrier protein + coenzyme A(4-) ⇌ acyl-CoA + holo-[acp] + 2 H+  (cytosol)
   Genes: NP_015093.1
   KEGG R01624

12. [acyl-carrier-protein] S-acetyltransferase (2.3.1.38) (UF00995_C), EC 2.3.1.85, 2.3.1.86, 2.3.1.-
   holo-[acp] + acetyl-CoA(4-) ⇌ acetyl-[acp] + coenzyme A(4-) + H+  (cytosol)
   Genes: NP_015093.1
   KEGG R01624

13. fatty-acyl-CoA synthase (2.3.1.41|2.3.1.85|2.3.1.86|2.3.1.179|2.3.1.-) (UF01051_C)
   acetyl-[acp] + H+ + malonyl-[acp] → holo-[acp] + acetoacetyl-[acp] + carbon dioxide  (cytosol)
   Genes: NP_015093.1
   KEGG R04355

14. [acyl-carrier-protein] S-acyltransferase (3.1.38|2.3.1.85|2.3.1.86|2.3.1.-) (UF00997_C), EC 2.3.1.38
   butyryl-[acp] + coenzyme A(4-) ⇌ holo-[acp] + butyryl-CoA(4-)  (cytosol)
   Genes: NP_015093.1
   KEGG R01624

15. [acyl-carrier-protein] S-acyltransferase (2.3.1.38|2.3.1.39) (UF00999_C), EC 2.3.1.85, 2.3.1.86, 2.3.1.-
   decanoyl-[acp] + coenzyme A(4-) ⇌ holo-[acp] + decanoyl-CoA  (cytosol)
   Genes: NP_015093.1
   KEGG R01624

16. [acyl-carrier-protein] S-acyltransferase (2.3.1.38|2.3.1.39) (UF01001_C), EC 2.3.1.85, 2.3.1.86, 2.3.1.-
   dodecanoyl-[acp] + coenzyme A(4-) ⇌ holo-[acp] + dodecanoyl-CoA  (cytosol)
   Genes: NP_015093.1
   KEGG R01624

17. [acyl-carrier-protein] S-acyltransferase (2.3.1.38|2.3.1.39) (UF01003_C), EC 2.3.1.85, 2.3.1.86, 2.3.1.-
   palmitoyl-[acp] + coenzyme A(4-) ⇌ holo-[acp] + palmitoyl-CoA(4-)  (cytosol)
   Genes: NP_015093.1
   KEGG R01624

18. [acyl-carrier-protein] S-acyltransferase (2.3.1.38|2.3.1.39) (UF01005_C), EC 2.3.1.85, 2.3.1.86, 2.3.1.-
   hexanoyl-[acp] + coenzyme A(4-) ⇌ holo-[acp] + hexanoyl-CoA(4-)  (cytosol)
   Genes: NP_015093.1
   KEGG R01624

19. [acyl-carrier-protein] S-acyltransferase (2.3.1.38|2.3.1.39) (UF01007_C), EC 2.3.1.85, 2.3.1.86, 2.3.1.-
   octanoyl-[acp] + coenzyme A(4-) ⇌ holo-[acp] + octanoyl-CoA(4-)  (cytosol)
   Genes: NP_015093.1
   KEGG R01624

20. [acyl-carrier-protein] S-acyltransferase (2.3.1.38|2.3.1.39) (UF01009_C), EC 2.3.1.85, 2.3.1.86, 2.3.1.-
   stearoyl-[acp] + coenzyme A(4-) ⇌ holo-[acp] + stearoyl-CoA(4-)  (cytosol)
   Genes: NP_015093.1
   KEGG R01624

21. [acyl-carrier-protein] S-acyltransferase (2.3.1.38|2.3.1.39) (UF01011_C), EC 2.3.1.85, 2.3.1.86, 2.3.1.-
   tetradecanoyl-[acp] + coenzyme A(4-) ⇌ holo-[acp] + myristoyl-CoA(4-)  (cytosol)
   Genes: NP_015093.1
   KEGG R01624

22. 3-oxoacyl-[acyl-carrier-protein] reductase (1.1.1.100) (UF00042_C), EC 2.3.1.85, 2.3.1.86
   acetoacetyl-[acp] + NADPH(4-) → (R)-3-hydroxy-butanoyl-[acp] + NADP(3-)  (cytosol)
   Genes: NP_015093.1
   KEGG R04533

23. Decanoyl-[acyl-carrier protein]:malonyl-[acyl-carrier-protein] C-acyltransferase (decarboxylating) (2.3.1.41) (UF01018_C), EC 2.3.1.85, 2.3.1.86, 2.3.1.179, 2.3.1.-
   decanoyl-[acp] + malonyl-[acp] → 3-oxo-dodecanoyl-[acp] + holo-[acp] + carbon dioxide + H+  (cytosol)
   Genes: NP_015093.1
   KEGG R04963

24. 3-oxoacyl-[acyl-carrier-protein] reductase (1.1.1.100) (UF00028_C), EC 2.3.1.85, 2.3.1.86
   3-oxo-dodecanoyl-[acp] + NADPH(4-) → (R)-3-hydroxy-dodecanoyl-[acp] + 2 H+ + NADP(3-)  (cytosol)
   Genes: NP_015093.1
   KEGG R04964

25. enoyl-CoA hydratase (4.2.1.-|2.3.1.-) (UF01998_C)
   (R)-3-hydroxy-dodecanoyl-[acp] + 2 H+ → water + (2E)-dodecenoyl-[acp]  (cytosol)
   KEGG R07764

26. dodecanoyl-[acyl-carrier-protein]:malonyl-[acyl-carrier-protein] C-acyltransferase (decarboxylating) (2.3.1.41) (UF01020_C), EC 2.3.1.85, 2.3.1.86, 2.3.1.179, 2.3.1.-
   dodecanoyl-[acp] + malonyl-[acp] → 3-oxo-tetradecanoyl-[acp] + holo-[acp] + carbon dioxide + 3 H+  (cytosol)
   Genes: NP_015093.1
   KEGG R04726

27. 3-oxoacyl-[acyl-carrier-protein] reductase (1.1.1.100) (UF00036_C), EC 2.3.1.85, 2.3.1.86
   3-oxo-tetradecanoyl-[acp] + NADPH(4-) → (R)-3-hydroxy-tetradecanoyl-[acp] + H+ + NADP(3-)  (cytosol)
   Genes: NP_015093.1
   KEGG R04566

28. enoyl-CoA hydratase (4.2.1.-|2.3.1.-) (UF02006_C)
   (R)-3-hydroxy-tetradecanoyl-[acp] + 4 H+ → water + (2E)-tetradecenoyl-[acp]  (cytosol)
   KEGG R07764

29. butyryl-[acyl-carrier protein]:malonyl-[acyl-carrier-protein] C-acyltransferase (decarboxylating) (2.3.1.41) (UF01027_C), EC 2.3.1.85, 2.3.1.86, 2.3.1.179, 2.3.1.-
   butyryl-[acp] + malonyl-[acp] + H+ → 3-oxo-hexanoyl-[acp] + holo-[acp] + carbon dioxide  (cytosol)
   Genes: NP_015093.1
   KEGG R04952

30. 3-oxoacyl-[acyl-carrier-protein] reductase (1.1.1.100) (UF00037_C), EC 2.3.1.85, 2.3.1.86
   3-oxo-hexanoyl-[acp] + NADPH(4-) + H+ → (R)-3-hydroxy-hexanoyl-[acp] + NADP(3-)  (cytosol)
   Genes: NP_015093.1
   KEGG R04952

31. Tetradecanoyl-[acyl-carrier protein]:malonyl-[acyl-carrier-protein] C-acyltransferase (decarboxylating) (2.3.1.86) (UF01053_C), EC 2.3.1.41, 2.3.1.85, 2.3.1.179, 2.3.1.-
   tetradecanoyl-[acp] + malonyl-[acp] + H+ → 3-oxo-hexadecanoyl-[acp] + holo-[acp] + carbon dioxide  (cytosol)
   Genes: NP_015093.1
   KEGG R04968

32. 3-oxoacyl-[acyl-carrier-protein] reductase (1.1.1.100) (UF00031_C), EC 2.3.1.85, 2.3.1.86
   3-oxo-hexadecanoyl-[acp] + NADPH(4-) → (R)-3-hydroxy-palmitoyl-[acp] + 3 H+ + NADP(3-)  (cytosol)
   Genes: NP_015093.1
   KEGG R04543

33. enoyl-CoA hydratase (4.2.1.-|2.3.1.-) (UF02001_C)
   (R)-3-hydroxy-palmitoyl-[acp] + 2 H+ → water + (2E)-hexadecenoyl-[acp]  (cytosol)
   KEGG R07764

34. acetyl-CoA:carbon-dioxide ligase (ADP-forming) (6.4.1.2) (UF02388_M), EC 6.3.4.14
   acetyl-CoA(4-) + ATP(4-) + hydrogencarbonate → ADP(3-) + H+ + malonyl-CoA(5-) + hydrogenphosphate  (mitochondrion)
   KEGG R00742

35. Malonyl-CoA:[acyl-carrier-protein] S-malonyltransferase (2.3.1.39|2.3.1.85|2.3.1.86|2.3.1.-) (UF01013_M)
   holo-[acp] + malonyl-CoA(5-) ⇌ coenzyme A(4-) + malonyl-[acp]  (mitochondrion)
   KEGG R01626

36. [acyl-carrier-protein] S-acetyltransferase (2.3.1.38) (UF00995_M), EC 2.3.1.85, 2.3.1.86, 2.3.1.-
   holo-[acp] + acetyl-CoA(4-) ⇌ acetyl-[acp] + coenzyme A(4-) + H+  (mitochondrion)
   KEGG R01624

37. fatty-acyl-CoA synthase (2.3.1.41|2.3.1.85|2.3.1.86|2.3.1.179|2.3.1.-) (UF01051_M)
   acetyl-[acp] + H+ + malonyl-[acp] → holo-[acp] + acetoacetyl-[acp] + carbon dioxide  (mitochondrion)
   Genes: NP_010983.2
   KEGG R04355

38. [acyl-carrier-protein] S-acyltransferase (2.3.1.38|2.3.1.39) (UF00999_M), EC 2.3.1.85, 2.3.1.86, 2.3.1.-
   decanoyl-[acp] + coenzyme A(4-) ⇌ holo-[acp] + decanoyl-CoA  (mitochondrion)
   KEGG R01624

39. [acyl-carrier-protein] S-acyltransferase (2.3.1.38|2.3.1.39) (UF01001_M), EC 2.3.1.85, 2.3.1.86, 2.3.1.-
   dodecanoyl-[acp] + coenzyme A(4-) ⇌ holo-[acp] + dodecanoyl-CoA  (mitochondrion)
   KEGG R01624

40. 3-oxoacyl-[acyl-carrier-protein] reductase (1.1.1.100) (UF00042_M), EC 2.3.1.85, 2.3.1.86
   acetoacetyl-[acp] + NADPH(4-) → (R)-3-hydroxy-butanoyl-[acp] + NADP(3-)  (mitochondrion)
   KEGG R04533

41. Decanoyl-[acyl-carrier protein]:malonyl-[acyl-carrier-protein] C-acyltransferase (decarboxylating) (2.3.1.41) (UF01018_M), EC 2.3.1.85, 2.3.1.86, 2.3.1.179, 2.3.1.-
   decanoyl-[acp] + malonyl-[acp] → 3-oxo-dodecanoyl-[acp] + holo-[acp] + carbon dioxide + H+  (mitochondrion)
   Genes: NP_010983.2
   KEGG R04963

42. 3-oxoacyl-[acyl-carrier-protein] reductase (1.1.1.100) (UF00028_M), EC 2.3.1.85, 2.3.1.86
   3-oxo-dodecanoyl-[acp] + NADPH(4-) → (R)-3-hydroxy-dodecanoyl-[acp] + 2 H+ + NADP(3-)  (mitochondrion)
   KEGG R04964

43. enoyl-CoA hydratase (4.2.1.-|2.3.1.-) (UF01998_M)
   (R)-3-hydroxy-dodecanoyl-[acp] + 2 H+ → water + (2E)-dodecenoyl-[acp]  (mitochondrion)
   KEGG R07764

44. dodecanoyl-[acyl-carrier-protein]:malonyl-[acyl-carrier-protein] C-acyltransferase (decarboxylating) (2.3.1.41) (UF01020_M), EC 2.3.1.85, 2.3.1.86, 2.3.1.179, 2.3.1.-
   dodecanoyl-[acp] + malonyl-[acp] → 3-oxo-tetradecanoyl-[acp] + holo-[acp] + carbon dioxide + 3 H+  (mitochondrion)
   Genes: NP_010983.2
   KEGG R04726

45. 3-oxoacyl-[acyl-carrier-protein] reductase (1.1.1.100) (UF00036_M), EC 2.3.1.85, 2.3.1.86
   3-oxo-tetradecanoyl-[acp] + NADPH(4-) → (R)-3-hydroxy-tetradecanoyl-[acp] + H+ + NADP(3-)  (mitochondrion)
   KEGG R04566

46. enoyl-CoA hydratase (4.2.1.-|2.3.1.-) (UF02006_M)
   (R)-3-hydroxy-tetradecanoyl-[acp] + 4 H+ → water + (2E)-tetradecenoyl-[acp]  (mitochondrion)
   KEGG R07764

47. butyryl-[acyl-carrier protein]:malonyl-[acyl-carrier-protein] C-acyltransferase (decarboxylating) (2.3.1.41) (UF01027_M), EC 2.3.1.85, 2.3.1.86, 2.3.1.179, 2.3.1.-
   butyryl-[acp] + malonyl-[acp] + H+ → 3-oxo-hexanoyl-[acp] + holo-[acp] + carbon dioxide  (mitochondrion)
   Genes: NP_010983.2
   KEGG R04952

48. 3-oxoacyl-[acyl-carrier-protein] reductase (1.1.1.100) (UF00037_M), EC 2.3.1.85, 2.3.1.86
   3-oxo-hexanoyl-[acp] + NADPH(4-) + H+ → (R)-3-hydroxy-hexanoyl-[acp] + NADP(3-)  (mitochondrion)
   KEGG R04952

Genes: NP_015093.1, NP_014864.4, NP_010983.2